Fatty Acid Degradation in an organism or community that the file does not name
Subsystem of Tdel_harm (saranicolesousa/S4WC), a genome-scale metabolic model of an organism or community that the file does not name. It holds 4 reactions and 3 genes.
The model file names no subsystems; reactions are grouped by the subsystem or pathway that their identifiers have in BiGG, VMH, KEGG or MetaCyc, so a group may be only a fragment of its pathway.

- (R)-3-hydroxy-butanoyl-CoA + NAD(1-) => acetoacetyl-CoA(4-) + H+ + NADH(2-) in the peroxisome. (S)-3-Hydroxybutanoyl-CoA:NAD+ oxidoreductase (1.1.1.35) (EC 1.1.1.211, 2.3.1.16), encoded by CCE92266 or CCE93041.
- 2 acetyl-CoA(4-) <=> acetoacetyl-CoA(4-) + coenzyme A(4-) in the peroxisome. acetyl-CoA:acetyl-CoA C-acetyltransferase (2.3.1.9), encoded by CCE90286.
- palmitoyl-CoA(4-) + FAD(3-) + H+ => (2E)-hexadecenoyl-CoA + FADH2(2-) in the mitochondrion. palmitoyl-CoA:electron-transfer flavoprotein 2.3-oxidoreductase (1.3.8.7|1.3.8.8|1.3.8.9), no gene assigned.
- 2 acetyl-CoA(4-) <=> acetoacetyl-CoA(4-) + coenzyme A(4-) in the cytosol. acetyl-CoA:acetyl-CoA C-acetyltransferase (2.3.1.9), encoded by CCE90286.

Genes: CCE92266, CCE93041, CCE90286